Burkholderia pseudomallei K96243 (ModelSEED/ProjectNotebooks): Amino sugar and nucleotide sugar metabolism
Organism: Burkholderia pseudomallei K96243
12 reactions and 13 genes.
The model file names no subsystems; reactions are grouped by the subsystem or pathway that their identifiers have in BiGG, VMH, KEGG or MetaCyc, so a group may be only a fragment of its pathway.

- D-Glucosamine1-phosphate <-> D-Glucosamine phosphate in the cytosol. D-Glucosamine 1-phosphate 1,6-phosphomutase (EC 5.4.2.10), encoded by peg_3894.
- D-Glucosamine phosphate + H2O -> D-fructose-6-phosphate + NH3 in the cytosol. D-Glucosamine-6-phosphate ketol-isomerase(deaminating) (EC 3.5.99.6), encoded by peg_2573.
- H2O + N-Acetyl-D-glucosamine 6-phosphate <-> D-Glucosamine phosphate + Acetate in the cytosol. N-Acetyl-D-glucosamine-6-phosphate amidohydrolase (EC 3.5.1.25), encoded by peg_2572.
- D-Glucosamine1-phosphate + Acetyl-CoA -> H+ + CoA + N-Acetyl-D-glucosamine1-phosphate in the cytosol. Acetyl-CoA:D-glucosamine-1-phosphate N-acetyltransferase (EC 2.3.1.157), encoded by peg_2614.
- N-Acetyl-D-glucosamine1-phosphate + UTP <-> PPi + UDP-N-acetylglucosamine in the cytosol. UTP:N-acetyl-alpha-D-glucosamine-1-phosphate uridylyltransferase (EC 2.7.7.23), encoded by peg_2614.
- UDP-N-acetylglucosamine + H2O <-> N-Acetyl-D-mannosamine + UDP in the cytosol. UDP-N-acetyl-D-glucosamine 2-epimerase (EC 3.2.1.183, 5.1.3.14), encoded by peg_2143.
- UDP-N-acetylglucosamine <-> UDP-N-acetyl-D-galactosamine in the cytosol. UDP-N-acetyl-D-glucosamine 4-epimerase (EC 5.1.3.2, 5.1.3.7), encoded by peg_4997 or peg_5004.
- UDP-N-acetylglucosamine <-> UDP-N-acetyl-D-mannosamine in the cytosol. UDP-N-acetyl-D-glucosamine 2-epimerase (EC 5.1.3.14), encoded by peg_2143.
- Phosphoenolpyruvate + UDP-N-acetylglucosamine <-> H+ + UDP-N-acetylglucosamine enolpyruvate + Phosphate in the cytosol. Phosphoenolpyruvate:UDP-N-acetyl-D-glucosamine (EC 2.5.1.7), encoded by peg_5276 or peg_967.
- H+ + UDP-N-acetylglucosamine enolpyruvate + NADPH -> NADP + UDP-MurNAc in the cytosol. UDP-N-acetylmuramate:NADP+ oxidoreductase (EC 1.1.1.158, 1.3.1.98), encoded by peg_3182.
- Chitobiose + H2O <-> 2 N-Acetyl-D-glucosamine in the cytosol. Hexosaminidase (EC 3.2.1.52), encoded by peg_2576 or peg_3781.
- N-Acetyl-D-glucosamine + ATP <-> ADP + N-Acetyl-D-glucosamine 6-phosphate in the cytosol. ATP:N-acetyl-D-glucosamine 6-phosphotransferase (EC 2.7.1.59), encoded by peg_5083.